One subsystem of KBase model GCF_000284375.1, a genome-scale metabolic model of Bradyrhizobium japonicum USDA 6: 59 reactions and 95 genes.
The model file names no subsystems; reactions are grouped by the subsystem or pathway that their identifiers have in BiGG, VMH, KEGG or MetaCyc, so a group may be only a fragment of its pathway.

- H+ [extracellular space] + Fumarate [extracellular space] <-> H+ [cytosol] + Fumarate [cytosol]. Transport of dicarboxylates, extracellular (EC 2.A.56.-.-), encoded by (BJ6T_RS00575 and BJ6T_RS13940 and BJ6T_RS30845 and BJ6T_RS33820 and BJ6T_RS25100 and BJ6T_RS05140 and BJ6T_RS17485 and BJ6T_RS07060 and BJ6T_RS37030 and BJ6T_RS41340 and BJ6T_RS25790 and BJ6T_RS14585 and BJ6T_RS33390) or (BJ6T_RS26470 and BJ6T_RS38760 and BJ6T_RS28895 and BJ6T_RS10700 and BJ6T_RS17065).
- Succinate [extracellular space] + H+ [extracellular space] <-> Succinate [cytosol] + H+ [cytosol]. Transport of succinate, extracellular (EC 2.A.56.-.-), encoded by (BJ6T_RS00575 and BJ6T_RS13940 and BJ6T_RS30845 and BJ6T_RS33820 and BJ6T_RS25100 and BJ6T_RS05140 and BJ6T_RS17485 and BJ6T_RS07060 and BJ6T_RS37030 and BJ6T_RS41340 and BJ6T_RS25790 and BJ6T_RS14585 and BJ6T_RS33390) or (BJ6T_RS26470 and BJ6T_RS38760 and BJ6T_RS28895 and BJ6T_RS10700 and BJ6T_RS17065).
- H2O [cytosol] + ATP [cytosol] + L-methionine R-oxide [extracellular space] -> ADP [cytosol] + Phosphate [cytosol] + H+ [cytosol] + L-methionine R-oxide [cytosol]. L-methionine R-oxide transport via ABC system, encoded by BJ6T_RS11935 and BJ6T_RS25195 and BJ6T_RS25200.
- H2O [cytosol] + ATP [cytosol] + Pb [cytosol] -> ADP [cytosol] + Phosphate [cytosol] + H+ [cytosol] + Pb [extracellular space]. Lead (Pb+2) ABC transporter, encoded by BJ6T_RS03255.
- H2O [cytosol] + ATP [cytosol] + L-alanylglycine [extracellular space] -> ADP [cytosol] + Phosphate [cytosol] + H+ [cytosol] + L-alanylglycine [cytosol]. oligopeptide-transporting ATPase (EC 3.6.3.23, 3.A.1.5.-), encoded by (BJ6T_RS07055 and BJ6T_RS33645 and BJ6T_RS30985) or (BJ6T_RS04935 and BJ6T_RS07050 and BJ6T_RS33650 and BJ6T_RS30990) or (BJ6T_RS08165 and BJ6T_RS22390) or (BJ6T_RS13065 and BJ6T_RS33665).
- H2O [cytosol] + ATP [cytosol] + ala-L-Thr-L [extracellular space] -> ADP [cytosol] + Phosphate [cytosol] + H+ [cytosol] + ala-L-Thr-L [cytosol]. Dipeptide transport via ABC system (ala-thr) (EC 3.A.1.5.-), encoded by (BJ6T_RS07055 and BJ6T_RS33645 and BJ6T_RS30985) or (BJ6T_RS04935 and BJ6T_RS30990 and BJ6T_RS07050 and BJ6T_RS33650) or (BJ6T_RS08165 and BJ6T_RS22390) or (BJ6T_RS13065 and BJ6T_RS33665).
- PPi [cytosol] + H+ [cytosol] -> PPi [extracellular space] + H+ [extracellular space]. phosphate ABC transporter permease protein, encoded by BJ6T_RS27735 or BJ6T_RS32455.
- H2O [cytosol] + ATP [cytosol] + ala-L-glu-L [extracellular space] -> ADP [cytosol] + Phosphate [cytosol] + H+ [cytosol] + ala-L-glu-L [cytosol]. Dipeptide transport via ABC system (ala-glu) (EC 3.A.1.5.-), encoded by (BJ6T_RS07055 and BJ6T_RS33645 and BJ6T_RS30985) or (BJ6T_RS04935 and BJ6T_RS30990 and BJ6T_RS07050 and BJ6T_RS33650) or (BJ6T_RS08165 and BJ6T_RS22390) or (BJ6T_RS13065 and BJ6T_RS33665).
- H2O [cytosol] + ATP [cytosol] + Cys-Gly [extracellular space] -> ADP [cytosol] + Phosphate [cytosol] + H+ [cytosol] + Cys-Gly [cytosol]. oligopeptide-transporting ATPase (EC 3.6.3.23, 3.A.1.5.-), encoded by (BJ6T_RS07055 and BJ6T_RS33645 and BJ6T_RS30985) or (BJ6T_RS04935 and BJ6T_RS30990 and BJ6T_RS07050 and BJ6T_RS33650) or (BJ6T_RS08165 and BJ6T_RS22390) or (BJ6T_RS13065 and BJ6T_RS33665).
- NH3 [extracellular space] <-> NH3 [cytosol]. Ammonia transport via diffusion, encoded by BJ6T_RS02820 and BJ6T_RS02795.
- H2O [cytosol] + ATP [cytosol] + Ni2+ [extracellular space] -> ADP [cytosol] + Phosphate [cytosol] + H+ [cytosol] + Ni2+ [cytosol]. nickel transport via ABC system (EC 3.6.3.24, 7.2.2.i), encoded by BJ6T_RS11975.
- H2O [cytosol] + ATP [cytosol] + hexanesulfonate [extracellular space] -> ADP [cytosol] + Phosphate [cytosol] + H+ [cytosol] + hexanesulfonate [cytosol]. hexanesulfonate transport via ABC system, encoded by BJ6T_RS14455 and BJ6T_RS14440 and BJ6T_RS11560 and BJ6T_RS06310 and BJ6T_RS11540 and BJ6T_RS04545 and BJ6T_RS11545 and BJ6T_RS14425 and BJ6T_RS04540 and BJ6T_RS14435 and BJ6T_RS11555.
- H2O [cytosol] + ATP [cytosol] + Gly-Met [extracellular space] -> ADP [cytosol] + Phosphate [cytosol] + H+ [cytosol] + Gly-Met [cytosol]. oligopeptide-transporting ATPase (EC 3.6.3.23, 3.A.1.5.-), encoded by (BJ6T_RS07055 and BJ6T_RS33645 and BJ6T_RS30985) or (BJ6T_RS04935 and BJ6T_RS30990 and BJ6T_RS07050 and BJ6T_RS33650) or (BJ6T_RS08165 and BJ6T_RS22390) or (BJ6T_RS13065 and BJ6T_RS33665).
- 0.5 O2 [cytosol] + 2.5 H+ [cytosol] + Ubiquinol-8 [cytosol] -> H2O [cytosol] + 2.5 H+ [extracellular space] + Ubiquinone-8 [cytosol]. cytochrome oxidase bo3 (ubiquinol-8: 2.5 protons), encoded by (BJ6T_RS33995 and BJ6T_RS00750) or (BJ6T_RS33985 and BJ6T_RS00760) or (BJ6T_RS00765 and BJ6T_RS33980) or (BJ6T_RS33990 and BJ6T_RS00755) or (BJ6T_RS30230 and BJ6T_RS30225) or BJ6T_RS02320 or (BJ6T_RS35350 and BJ6T_RS35355).
- H+ [extracellular space] + Citrate [extracellular space] <-> H+ [cytosol] + Citrate [cytosol]. Transport of citrate, extracellular (EC 2.A.1.6.-), encoded by BJ6T_RS06150.
- H2O [cytosol] + ATP [cytosol] + ala-L-asp-L [extracellular space] -> ADP [cytosol] + Phosphate [cytosol] + H+ [cytosol] + ala-L-asp-L [cytosol]. oligopeptide-transporting ATPase (EC 3.6.3.23, 3.A.1.5.-), encoded by (BJ6T_RS07055 and BJ6T_RS33645 and BJ6T_RS30985) or (BJ6T_RS04935 and BJ6T_RS30990 and BJ6T_RS07050 and BJ6T_RS33650) or (BJ6T_RS08165 and BJ6T_RS22390) or (BJ6T_RS13065 and BJ6T_RS33665).
- H2O [cytosol] + ATP [cytosol] + Gly-Phe [extracellular space] -> ADP [cytosol] + Phosphate [cytosol] + H+ [cytosol] + Gly-Phe [cytosol]. Gly-Phe ABC transporters (EC 3.A.1.5.-), encoded by (BJ6T_RS07055 and BJ6T_RS33645 and BJ6T_RS30985) or (BJ6T_RS04935 and BJ6T_RS07050 and BJ6T_RS33650 and BJ6T_RS30990) or (BJ6T_RS08165 and BJ6T_RS22390) or (BJ6T_RS13065 and BJ6T_RS33665).
- H2O [cytosol] + ATP [cytosol] + Gly-Cys [extracellular space] -> ADP [cytosol] + Phosphate [cytosol] + H+ [cytosol] + Gly-Cys [cytosol]. Gly-Cys ABC transporters (EC 3.A.1.5.-), encoded by (BJ6T_RS07055 and BJ6T_RS33645 and BJ6T_RS30985) or (BJ6T_RS04935 and BJ6T_RS07050 and BJ6T_RS33650 and BJ6T_RS30990) or (BJ6T_RS08165 and BJ6T_RS22390) or (BJ6T_RS13065 and BJ6T_RS33665).
- H2O [cytosol] + ATP [cytosol] + Gly-Gln [extracellular space] -> ADP [cytosol] + Phosphate [cytosol] + H+ [cytosol] + Gly-Gln [cytosol]. oligopeptide-transporting ATPase (EC 3.6.3.23, 3.A.1.5.-), encoded by (BJ6T_RS07055 and BJ6T_RS33645 and BJ6T_RS30985) or (BJ6T_RS04935 and BJ6T_RS30990 and BJ6T_RS07050 and BJ6T_RS33650) or (BJ6T_RS08165 and BJ6T_RS22390) or (BJ6T_RS13065 and BJ6T_RS33665).
- H2O [cytosol] + ATP [cytosol] + Thyminose [extracellular space] -> ADP [cytosol] + Phosphate [cytosol] + H+ [cytosol] + Thyminose [cytosol]. monosaccharide-transporting ATPase (EC 3.6.3.17), encoded by BJ6T_RS07640 and BJ6T_RS07645.
- Arsenate [cytosol] -> Arsenate [extracellular space]. Arsenate transporter, encoded by BJ6T_RS21675.
- Phosphate [cytosol] + H+ [cytosol] -> Phosphate [extracellular space] + H+ [extracellular space]. Inorganic phosphate transporter (EC 2.A.20.-.-), encoded by BJ6T_RS27735 or BJ6T_RS32455.
- Zn2+ [cytosol] + H+ [extracellular space] + K+ [extracellular space] <-> Zn2+ [extracellular space] + H+ [cytosol] + K+ [cytosol]. ZN2t4, encoded by BJ6T_RS22860 and BJ6T_RS22410 and BJ6T_RS22885.
- H2O [cytosol] + ATP [cytosol] + Gly-Tyr [extracellular space] -> ADP [cytosol] + Phosphate [cytosol] + H+ [cytosol] + Gly-Tyr [cytosol]. Gly-Try ABC transporters (EC 3.A.1.5.-), encoded by (BJ6T_RS07055 and BJ6T_RS33645 and BJ6T_RS30985) or (BJ6T_RS04935 and BJ6T_RS07050 and BJ6T_RS33650 and BJ6T_RS30990) or (BJ6T_RS08165 and BJ6T_RS22390) or (BJ6T_RS13065 and BJ6T_RS33665).
- H+ [cytosol] + Na+ [extracellular space] <-> H+ [extracellular space] + Na+ [cytosol]. Proton sodium antiport, encoded by BJ6T_RS34615 or (BJ6T_RS29385 and BJ6T_RS15815) or (BJ6T_RS41865 and BJ6T_RS06610 and BJ6T_RS04650) or (BJ6T_RS41865 and BJ6T_RS06610 and BJ6T_RS04650).
- H+ [extracellular space] + D-Glucarate [extracellular space] <-> H+ [cytosol] + D-Glucarate [cytosol]. D-glucarate transport via proton symport, reversible (EC 2.A.3.1.-), encoded by BJ6T_RS18410.
- Co2+ [cytosol] <-> Co2+ [extracellular space]. cobalt transport in/out via permease (no H+), encoded by BJ6T_RS34575 and BJ6T_RS28295 and BJ6T_RS19210.
- H2O [cytosol] + ATP [cytosol] + L-Methionine S-oxide [extracellular space] -> ADP [cytosol] + Phosphate [cytosol] + H+ [cytosol] + L-Methionine S-oxide [cytosol]. L-methionine S-oxide transport via ABC system, encoded by BJ6T_RS11935 and BJ6T_RS25195 and BJ6T_RS25200.
- Cl- [cytosol] <-> Cl- [extracellular space]. chlorideion transport out via diffusion, encoded by BJ6T_RS16935.
- 2-Oxoglutarate [extracellular space] + H+ [extracellular space] <-> 2-Oxoglutarate [cytosol] + H+ [cytosol]. Transport of a-ketoglutarate, extracellular (EC 2.A.1.6.-), encoded by BJ6T_RS33030.
- H2O [cytosol] + ATP [cytosol] + Ala-Leu [extracellular space] -> ADP [cytosol] + Phosphate [cytosol] + H+ [cytosol] + Ala-Leu [cytosol]. oligopeptide-transporting ATPase (EC 3.6.3.23, 3.A.1.5.-), encoded by (BJ6T_RS07055 and BJ6T_RS33645 and BJ6T_RS30985) or (BJ6T_RS04935 and BJ6T_RS30990 and BJ6T_RS07050 and BJ6T_RS33650) or (BJ6T_RS08165 and BJ6T_RS22390) or (BJ6T_RS13065 and BJ6T_RS33665).
- H2O [cytosol] + ATP [cytosol] + Nitrate [extracellular space] -> ADP [cytosol] + Phosphate [cytosol] + H+ [cytosol] + Nitrate [cytosol]. nitrate-transporting ATPase (EC 3.6.3.26, 7.3.2.e), encoded by BJ6T_RS04535 and BJ6T_RS14430.
- H+ [extracellular space] + Nitrate [extracellular space] <-> H+ [cytosol] + Nitrate [cytosol]. nitrate transport in via proton symport, encoded by BJ6T_RS32060 and BJ6T_RS20120 and BJ6T_RS14880 and BJ6T_RS33495.
- H+ [extracellular space] + K+ [extracellular space] + Cd2+ [cytosol] <-> H+ [cytosol] + K+ [cytosol] + Cd2+ [extracellular space]. cadminum transport out via antiport, encoded by BJ6T_RS22860 and BJ6T_RS22410 and BJ6T_RS22885.
- H2O [cytosol] + ATP [cytosol] + L-Cysteate [extracellular space] -> ADP [cytosol] + Phosphate [cytosol] + H+ [cytosol] + L-Cysteate [cytosol]. cysteate transport via ABC system, encoded by BJ6T_RS14455 and BJ6T_RS14440 and BJ6T_RS11560 and BJ6T_RS11540 and BJ6T_RS11545 and BJ6T_RS06310 and BJ6T_RS14425 and BJ6T_RS04545 and BJ6T_RS14435 and BJ6T_RS11555 and BJ6T_RS04540.
- H2O [cytosol] + ATP [cytosol] + gly-asp-L [extracellular space] -> ADP [cytosol] + Phosphate [cytosol] + H+ [cytosol] + gly-asp-L [cytosol]. oligopeptide-transporting ATPase (EC 3.6.3.23), encoded by (BJ6T_RS07055 and BJ6T_RS33645 and BJ6T_RS30985) or (BJ6T_RS04935 and BJ6T_RS07050 and BJ6T_RS33650 and BJ6T_RS30990) or (BJ6T_RS08165 and BJ6T_RS22390) or (BJ6T_RS13065 and BJ6T_RS33665).
- H2O [cytosol] + ATP [cytosol] + MOPS [extracellular space] -> ADP [cytosol] + Phosphate [cytosol] + H+ [cytosol] + MOPS [cytosol]. MOPS transport via ABC system, encoded by BJ6T_RS14455 and BJ6T_RS14440 and BJ6T_RS11555 and BJ6T_RS11560 and BJ6T_RS11540 and BJ6T_RS04540 and BJ6T_RS04545 and BJ6T_RS14435 and BJ6T_RS06310 and BJ6T_RS11545 and BJ6T_RS14425.
- H2O [cytosol] + ATP [cytosol] + gly-pro-L [extracellular space] -> ADP [cytosol] + Phosphate [cytosol] + H+ [cytosol] + gly-pro-L [cytosol]. Dipeptide transport via ABC system (gly-pro-L) (EC 3.A.1.5.-), encoded by (BJ6T_RS07055 and BJ6T_RS33645 and BJ6T_RS30985) or (BJ6T_RS04935 and BJ6T_RS07050 and BJ6T_RS33650 and BJ6T_RS30990) or (BJ6T_RS08165 and BJ6T_RS22390) or (BJ6T_RS13065 and BJ6T_RS33665).
- Sulfate [extracellular space] + H+ [extracellular space] <-> Sulfate [cytosol] + H+ [cytosol]. sulfate transport in via proton symport (EC 2.A.53.-.-), encoded by BJ6T_RS09215.
- 0.5 O2 [cytosol] + 6 H+ [cytosol] + 2 Cytochrome c2+ [cytosol] <-> H2O [cytosol] + 4 H+ [extracellular space] + 2 Cytochrome c3+ [cytosol]. cytochrome-c oxidase (H+/e- = 2) (EC 1.9.3.1), encoded by BJ6T_RS41505 and BJ6T_RS41510 and BJ6T_RS41485.
- H2O [cytosol] + ATP [cytosol] + D-Ribose [cytosol] -> ADP [cytosol] + Phosphate [cytosol] + H+ [cytosol] + D-Ribose [extracellular space]. D-ribose transport out via ABC system (EC 3.A.1.2.-), encoded by BJ6T_RS07640 and BJ6T_RS07645.
- H2O [cytosol] + ATP [cytosol] + Gly-Leu [extracellular space] -> ADP [cytosol] + Phosphate [cytosol] + H+ [cytosol] + Gly-Leu [cytosol]. Gly-Leu ABC transporters (EC 3.A.1.5.-), encoded by (BJ6T_RS07055 and BJ6T_RS33645 and BJ6T_RS30985) or (BJ6T_RS04935 and BJ6T_RS30990 and BJ6T_RS07050 and BJ6T_RS33650) or (BJ6T_RS08165 and BJ6T_RS22390) or (BJ6T_RS13065 and BJ6T_RS33665).
- H2O [cytosol] + ATP [cytosol] + BIOT [extracellular space] -> ADP [cytosol] + Phosphate [cytosol] + H+ [cytosol] + BIOT [cytosol]. Biotin ABC transporter, encoded by BJ6T_RS26475.
- O2 [extracellular space] <-> O2 [cytosol]. O2 transport via diffusion, no gene assigned.
- H2O [cytosol] + ATP [cytosol] + gly-glu-L [extracellular space] -> ADP [cytosol] + Phosphate [cytosol] + H+ [cytosol] + gly-glu-L [cytosol]. Dipeptide transport via ABC system (gly-glu), encoded by (BJ6T_RS07055 and BJ6T_RS33645 and BJ6T_RS30985) or (BJ6T_RS04935 and BJ6T_RS07050 and BJ6T_RS33650 and BJ6T_RS30990) or (BJ6T_RS08165 and BJ6T_RS22390) or (BJ6T_RS13065 and BJ6T_RS33665).
- H2O [cytosol] + ATP [cytosol] + Ala-Gln [extracellular space] -> ADP [cytosol] + Phosphate [cytosol] + H+ [cytosol] + Ala-Gln [cytosol]. oligopeptide-transporting ATPase (EC 3.6.3.23, 3.A.1.5.-), encoded by (BJ6T_RS07055 and BJ6T_RS33645 and BJ6T_RS30985) or (BJ6T_RS04935 and BJ6T_RS07050 and BJ6T_RS33650 and BJ6T_RS30990) or (BJ6T_RS08165 and BJ6T_RS22390) or (BJ6T_RS13065 and BJ6T_RS33665).
- H+ [extracellular space] + Uracil [extracellular space] <-> H+ [cytosol] + Uracil [cytosol]. Uracil permease (EC 2.A.40.-.-), encoded by BJ6T_RS10705.
- H2O [cytosol] + ATP [cytosol] + met-L-ala-L [extracellular space] -> ADP [cytosol] + Phosphate [cytosol] + H+ [cytosol] + met-L-ala-L [cytosol]. Dipeptide transport via ABC system (met-ala) (EC 3.A.1.5.-), encoded by (BJ6T_RS07055 and BJ6T_RS33645 and BJ6T_RS30985) or (BJ6T_RS04935 and BJ6T_RS30990 and BJ6T_RS07050 and BJ6T_RS33650) or (BJ6T_RS08165 and BJ6T_RS22390) or (BJ6T_RS13065 and BJ6T_RS33665).
- H2O [cytosol] + ATP [cytosol] + gly-asn-L [extracellular space] -> ADP [cytosol] + Phosphate [cytosol] + H+ [cytosol] + gly-asn-L [cytosol]. Dipeptide transport via ABC system (gly-asn) (EC 3.A.1.5.-), encoded by (BJ6T_RS07055 and BJ6T_RS33645 and BJ6T_RS30985) or (BJ6T_RS04935 and BJ6T_RS30990 and BJ6T_RS07050 and BJ6T_RS33650) or (BJ6T_RS08165 and BJ6T_RS22390) or (BJ6T_RS13065 and BJ6T_RS33665).
- H2O [cytosol] + ATP [cytosol] + Ala-His [extracellular space] -> ADP [cytosol] + Phosphate [cytosol] + H+ [cytosol] + Ala-His [cytosol]. oligopeptide-transporting ATPase (EC 3.6.3.23, 3.A.1.5.-), encoded by (BJ6T_RS07055 and BJ6T_RS33645 and BJ6T_RS30985) or (BJ6T_RS04935 and BJ6T_RS07050 and BJ6T_RS33650 and BJ6T_RS30990) or (BJ6T_RS08165 and BJ6T_RS22390) or (BJ6T_RS13065 and BJ6T_RS33665).
- H+ [extracellular space] + L-Malate [extracellular space] <-> H+ [cytosol] + L-Malate [cytosol]. Maltose permease MAL31 (EC 2.A.56.-.-), encoded by BJ6T_RS26470 and BJ6T_RS38760 and BJ6T_RS28895 and BJ6T_RS10700 and BJ6T_RS17065.
- CO2 [extracellular space] <-> CO2 [cytosol]. CO2 transporter via diffusion, no gene assigned.
- 4-Hydroxy-benzylalcohol [cytosol] -> 4-Hydroxy-benzylalcohol [extracellular space]. transport of 4-hydroxybenzyl alcohol [extraorganism-cytosol](passive), no gene assigned.
- H2O [cytosol] + ATP [cytosol] + Cu2+ [extracellular space] -> ADP [cytosol] + Phosphate [cytosol] + Cu2+ [cytosol] + H+ [cytosol]. Copper transport via ABC system, encoded by BJ6T_RS33720 and BJ6T_RS03255.
- H2O [cytosol] + ATP [cytosol] + Cu2+ [cytosol] -> ADP [cytosol] + Phosphate [cytosol] + Cu2+ [extracellular space] + H+ [cytosol]. Copper-transporting ATPase (EC 3.6.3.-, 3.6.3.4, 3.A.3.-.-), encoded by BJ6T_RS33720 and BJ6T_RS03255.
- H2O [cytosol] + ATP [cytosol] + Mg [extracellular space] -> ADP [cytosol] + Phosphate [cytosol] + H+ [cytosol] + Mg [cytosol]. Mg2+-importing ATPase (EC 3.6.3.2, 7.2.2.m), no gene assigned.
- Mg [cytosol] <-> Mg [extracellular space]. magnesium transport in/out via permease (no H+) (EC 1.A.35.-.-), encoded by BJ6T_RS34575 and BJ6T_RS28295 and BJ6T_RS19210.
- L-Proline [cytosol] <-> L-Proline [extracellular space]. EX_pro_L_e, encoded by BJ6T_RS29745.
- H+ [extracellular space] + L-Proline [extracellular space] <-> H+ [cytosol] + L-Proline [cytosol]. L-proline transport in via proton symport, encoded by BJ6T_RS29745.

Subsystem: Transport